Tyrosine metabolism in an organism or community that the file does not name
Subsystem of Mergem of Mus musculus translated to metanetx (mergem v1.1.0) (natJimenez/eukaryo_methods), a genome-scale metabolic model of an organism or community that the file does not name. It holds 59 reactions and 50 genes.
The model file names no subsystems; reactions are grouped by the subsystem or pathway that their identifiers have in BiGG, VMH, KEGG or MetaCyc, so a group may be only a fragment of its pathway.

reaction | equation | compartment | EC | gene rule | PMID
MNXR97751: L-dopachrome isomerase 1 | 2 2-Carboxy-2,3-Dihydro-5,6-Dihydroxyindole + Oxygen → 2 L-Dopachromate + 2 Water | cytoplasm | - | 100752294 | -
MNXR97199: Dopachrome tautomerase | L-Dopachromate ⇌ 5,6-Dihydroxyindole-2-Carboxylate | cytoplasm | 5.3.3.12 | 100764118 | -
MNXR138888: TYRASE | 5,6-Dihydroxyindole-2-Carboxylate → Melanin | cytoplasm | - | 100774614 | -
MNXR100492: Hydrogen peroxide synthesis (NADPH dependent) | Proton + Nicotinamide Adenine Dinucleotide Phosphate - Reduced + Oxygen → Hydrogen Peroxide + Nicotinamide Adenine Dinucleotide Phosphate | cytoplasm | 1.6.3.1 | (100774391) or (100764526) | -
MNXR190074: Tyrosine 3-monooxygenase | Oxygen + 5,6,7,8-Tetrahydrobiopterin + L-Tyrosine → L-Dopa + 4A-Hydroxytetrahydrobiopterin | cytoplasm | - | 100760127 | -
MNXR94896: 3-Hydroxy-L-tyrosine carboxy-lyase | L-Dopa + Proton → Carbon Dioxide + Dopamine | cytoplasm | 4.1.1.28 | 100761742 | -
MNXR94989: 4-(2-Aminoethyl)-1,2-benzenediol:oxygen oxidoreductase(deaminating)(flavin-containing) | Dopamine + Water + Oxygen → 3,4-Dihydroxyphenylacetaldehyde + Hydrogen Peroxide + Ammonium | cytoplasm | 1.4.3.21, 1.4.3.4, 1.4.9.2, 1.4.99.4 | (100759648) or (100762926) or (100771382) or (100762635) or (100760815) | -
MNXR94839: 34DHPLACOX LPAREN NADP RPAREN | 3,4-Dihydroxyphenylacetaldehyde + Water + Nicotinamide Adenine Dinucleotide Phosphate ⇌ (3,4-Dihydroxyphenyl)Acetate + 2 Proton + Nicotinamide Adenine Dinucleotide Phosphate - Reduced | cytoplasm | 1.2.1.5 | (100756470) or (100763332) or (100755596) or (100757371) | -
MNXR190430: 3,4-Dihydroxyphenylacetate:amet O-methyltransferase | (3,4-Dihydroxyphenyl)Acetate + S-Adenosyl-L-Methionine → S-Adenosyl-L-Homocysteine + Proton + Homovanillate | cytoplasm | 2.1.1.6 | 100770626 | -
MNXR94912: 3-Methoxy-4-hydroxyphenylacetaldehyde:NAD+ oxidoreductase | (4-Hydroxy-3-Methoxyphenyl)Acetaldehyde + Water + Nicotinamide Adenine Dinucleotide ⇌ 2 Proton + Homovanillate + Nicotinamide Adenine Dinucleotide - Reduced | cytoplasm | 1.2.1.5 | (100757371) or (100755596) or (100756470) or (100763332) or (100768227) | -
MNXR153898: 3, 4-Dihydroxyphenylethanol:NADP+ Reductase | 3,4-Dihydroxyphenylacetaldehyde + Proton + Nicotinamide Adenine Dinucleotide Phosphate - Reduced → 3,4-Dihydroxyphenylethanol + Nicotinamide Adenine Dinucleotide Phosphate | cytoplasm | - | 100689106 | -
MNXR138251: Dopamine Beta-Monooxygenase | L-Ascorbate + Dopamine + Proton + Oxygen → Dehydroascorbide + Water + Norepinephrine | cytoplasm | - | (100758693) or (100761411) | -
MNXR94988: 4-[(1R)-2-Amino-1-hydroxyethyl]-1,2-benzenediol:oxygen oxidoreductase(deaminating)(flavin-containing) | Water + Norepinephrine + Oxygen → 3,4-Dihydroxymandelaldehyde + Hydrogen Peroxide + Ammonium | cytoplasm | 1.4.3.4 | (100760815) or (100759648) | -
MNXR94833: 3,4-Dihydroxyphenylethyleneglycol NAD+ oxidoreductase | 3,4-Dihydroxymandelaldehyde + Proton + Nicotinamide Adenine Dinucleotide - Reduced ⇌ 3,4-Dihydroxyphenylethyleneglycol + Nicotinamide Adenine Dinucleotide | cytoplasm | 1.1.1.1 | (118237968) or (100767633) or (100760081) or (100759210) or (100767929) or (100764101) | -
MNXR94840: 3,4-Dihydroxymandelaldehyde:NAD+ oxidoreductase | 3,4-Dihydroxymandelaldehyde + Water + Nicotinamide Adenine Dinucleotide → 3,4-Dihydroxymandelate + 2 Proton + Nicotinamide Adenine Dinucleotide - Reduced | cytoplasm | 1.2.1.5 | (100755596) or (100757371) or (100768227) | -
MNXR94841: 3,4-Dihydroxymandelaldehyde:NADP+ oxidoreductase | 3,4-Dihydroxymandelaldehyde + Water + Nicotinamide Adenine Dinucleotide Phosphate ⇌ 3,4-Dihydroxymandelate + 2 Proton + Nicotinamide Adenine Dinucleotide Phosphate - Reduced | cytoplasm | 1.2.1.5 | (100755596) or (100756470) or (100763332) | -
MNXR102001: Noradrenaline N-methyltransferase | S-Adenosyl-L-Methionine + Norepinephrine → Adrenaline + S-Adenosyl-L-Homocysteine + Proton | cytoplasm | 2.1.1.28 | 100768410 | -
MNXR107825: 4-[(1R)-1-Hydroxy-2-(methylamino)ethyl]-1,2-benzenediol:oxygen oxidoreductase(deaminating)(flavin-containing) | Adrenaline + Water + Oxygen → 3,4-Dihydroxymandelaldehyde + Hydrogen Peroxide + Methylammonium | cytoplasm | 1.4.3.4 | (100760815) or (100759648) | -
MNXR110040: Methylamine:oxygen oxidoreductase (deaminating) (copper-containing) | Water + Methylammonium + Oxygen → Formaldehyde + Hydrogen Peroxide + Ammonium | cytoplasm | 1.4.3.21, 1.4.3.6 | (100762926) or (100771382) or (100762635) | -
MNXR99236: Formaldehyde dehydrogenase | Formaldehyde + Reduced Glutathione + Nicotinamide Adenine Dinucleotide ⇌ S-Formylglutathionate + Proton + Nicotinamide Adenine Dinucleotide - Reduced | cytoplasm | 1.1.1.284, 1.2.1.1 | 100767929 | -
MNXR188822: S-Adenosyl-L-methionine:catechol O-methyltransferase | Adrenaline + S-Adenosyl-L-Methionine → S-Adenosyl-L-Homocysteine + Proton + Metanephrine | cytoplasm | 2.1.1.6 | 100762102 | -
MNXR102016: Norepinephrine Sulfotransferase | Norepinephrine + 3'-Phosphoadenylyl Sulfate → Proton + Sulfate Derivative Of Norepinephrine + Adenosine 3,5-Bismonophosphate | cytoplasm | - | 100769643 | -
MNXR104267: S-Adenosyl-L-methionine:catechol O-methyltransferase | S-Adenosyl-L-Methionine + Norepinephrine → S-Adenosyl-L-Homocysteine + Proton + L-Normetanephrine | cytoplasm | 2.1.1.6 | (100770626) or (100762102) | -
MNXR101405: Monoamine oxidase (L-Normetanephrine) | Water + L-Normetanephrine + Oxygen → 3-Methoxy-4-Hydroxyphenylglycolaldehyde + Hydrogen Peroxide + Ammonium | cytoplasm | 1.4.3.4 | (100760815) or (100759648) | -
MNXR94928: 3-Methoxy-4-hydroxyphenylglycolaldehyde:NAD+ oxidoreductase | 3-Methoxy-4-Hydroxyphenylglycolaldehyde + Water + Nicotinamide Adenine Dinucleotide → 3-Methoxy-4-Hydroxymandelate + 2 Proton + Nicotinamide Adenine Dinucleotide - Reduced | cytoplasm | 1.2.1.5 | (100756470) or (100763332) or (100768227) or (100755596) or (100757371) | -
MNXR94929: 3-Methoxy-4-hydroxyphenylglycolaldehyde:NADP+ oxidoreductase | 3-Methoxy-4-Hydroxyphenylglycolaldehyde + Water + Nicotinamide Adenine Dinucleotide Phosphate ⇌ 3-Methoxy-4-Hydroxymandelate + 2 Proton + Nicotinamide Adenine Dinucleotide Phosphate - Reduced | cytoplasm | 1.2.1.5 | (100756470) or (100763332) or (100768227) or (100755596) or (100757371) | -
MNXR97752: Dopamine:amet O-methyltransferase | S-Adenosyl-L-Methionine + Dopamine → 3-Methoxytyramine + S-Adenosyl-L-Homocysteine + Proton | cytoplasm | 2.1.1.6 | 100770626 | -
MNXR94931: 3-Methoxytyramine:oxygen oxidoreductase (deaminating) | 3-Methoxytyramine + Water + Oxygen → (4-Hydroxy-3-Methoxyphenyl)Acetaldehyde + Hydrogen Peroxide + Ammonium | cytoplasm | 1.4.3.4 | (100760815) or (100759648) | -
MNXR97755: Dopamine Sulfotransferase | Dopamine + 3'-Phosphoadenylyl Sulfate → Dopamine 3-O-Sulfate + Proton + Adenosine 3,5-Bismonophosphate | cytoplasm | 2.8.2.1 | 100769643 | -
MNXR103787: Peroxidase | Dopamine + Hydrogen Peroxide → Dopamine O-Quinone + 2 Water | cytoplasm | - | (100774668) or (100754867) | -
MNXR156000: Dopamine 4-O-Sulfotransferase | Dopamine + 3'-Phosphoadenylyl Sulfate → Dopamine 4-O-Sulphate + Proton + Adenosine 3,5-Bismonophosphate | cytoplasm | - | 100769643 | -
MNXR163198: Dopamine 4-O-Glucuronidation | Dopamine + Uridine-5'-Diphosphate-Glucuronate → Dopamine-4-O-Glucuronide + Proton + Uridine Diphosphate | cytoplasm | - | (100765856 and 100770803) or (100767985) or (100770830) or (100754969) | -
MNXR163197: Dopamine 3-O-Glucuronidation | Dopamine + Uridine-5'-Diphosphate-Glucuronate → Dopamine-3-O-Glucuronide + Proton + Uridine Diphosphate | cytoplasm | - | (100765856 and 100770803) or (100767985) or (100770830) or (100754969) | -
MNXR112326: Tyrosinase: Dopamine Oxidation | 2 Dopamine + Oxygen → 2 Dopamine O-Quinone + 2 Water | cytoplasm | - | 100752294 | -
MNXR104992: Tyrosine:dopa oxidase (dopaquinone producing 2) | 2 L-Dopa + Oxygen → 2 L-Dopaquinone + 2 Water | cytoplasm | 1.14.18.1 | 100752294 | -
MNXR104990: L-Tyrosine carboxy-lyase | Proton + L-Tyrosine → Carbon Dioxide + Tyramine | cytoplasm | 4.1.1.25, 4.1.1.28 | 100761742 | -
MNXR104984: Tyramine Sulfotransferase | 3'-Phosphoadenylyl Sulfate + Tyramine → Proton + Adenosine 3,5-Bismonophosphate + Tyramine O-Sulfate | cytoplasm | - | 100769643 | -
MNXR104996: Tyramine:oxygen oxidoreductase(deaminating)(flavin-containing) (cytosol) | Water + Oxygen + Tyramine → (4-Hydroxyphenyl)Acetaldehyde + Hydrogen Peroxide + Ammonium | cytoplasm | 1.4.3.21, 1.4.3.22, 1.4.3.4, 1.4.9.2, 1.4.99.4 | (100760815) or (100759648) | -
MNXR95016: 4HOXPACDOX LPAREN NADP RPAREN | (4-Hydroxyphenyl)Acetaldehyde + Water + Nicotinamide Adenine Dinucleotide Phosphate ⇌ 4-Hydroxyphenylacetate + 2 Proton + Nicotinamide Adenine Dinucleotide Phosphate - Reduced | cytoplasm | 1.2.1.5 | (100756470) or (100763332) or (100768227) or (100755596) or (100757371) | -
MNXR104991: Tyrosine:dopa oxidase | Oxygen + 2 L-Tyrosine → 2 L-Dopa | cytoplasm | 1.14.18.1 | 100752294 | -
MNXR105000: Tyrosine transaminase  irreversible  mitochondrial | 3-(4-Hydroxyphenyl)Pyruvate + L-Glutamate ⇌ 2-Oxoglutarate + L-Tyrosine | mitochondrion | 2.6.1.1, 2.6.1.5, 2.6.1.57, 2.6.1.9 | (100754678) or (100762838) | -
MNXR103478: RE0912 | 3,3-Diiodo-L-Thyronine + 3'-Phosphoadenylyl Sulfate → 3,3-Diiodo-L-Thyronine 4-O-Sulfate + Proton + Adenosine 3,5-Bismonophosphate | cytoplasm | - | (100773186) or (100769643) | -
MNXR116553: Formation of Vanilpyruvic Acid from Vanilalanine | 3-O-Methyldopa + 2-Oxoglutarate ⇌ L-Glutamate + Vanilpyruvic Acid | cytoplasm | - | (100760506) or (100768176) | -
MNXR157743: Gamma-Glutamyltransferase | 5-S-Glutathionyl-L-Dopa + Water ⇌ 5-S-Cysteinylglycine Dopa + L-Glutamate | extracellular | - | 100764088 | -
MNXR159753: Dt-Diaphorase: NADP Quinone Oxireductase | 2,3-Dihydro-1H-Indole-5,6-Dione + Proton + Nicotinamide Adenine Dinucleotide Phosphate - Reduced → Leukoaminochrome + Nicotinamide Adenine Dinucleotide Phosphate | cytoplasm | - | 100760905 | -
MNXR159754: Dt-Diaphorase: NAD Quinone Oxireductase | 2,3-Dihydro-1H-Indole-5,6-Dione + Proton + Nicotinamide Adenine Dinucleotide - Reduced → Leukoaminochrome + Nicotinamide Adenine Dinucleotide | cytoplasm | - | 100760905 | -
MNXR155470: 2, 3-Dihydro-1H-Indole-5, 6-Dione Glutathione Conjugation | 2,3-Dihydro-1H-Indole-5,6-Dione + Reduced Glutathione ⇌ 4-S-Glutathionyl-5,6-Dihydroxyindoline | cytoplasm | - | 100750644 | -
MNXR149014: Tyrosinase: 5, 6-Dihydroxyindole Oxygen Oxidoreductase | 2 Dopaminochrome + Oxygen → 2 Water + 2 Indole-5,6-Quinone | cytoplasm | - | 100752294 | -
MNXR104995: L-Tyrosine oxidase | Water + Oxygen + L-Tyrosine → 3-(4-Hydroxyphenyl)Pyruvate + Hydrogen Peroxide + Ammonium | cytoplasm | 1.4.3.2 | (100773063) or (100773063) | -
MNXR94843: 4 Hydroxyphenylpyruvateoxygen oxidoreductase | 3-(4-Hydroxyphenyl)Pyruvate + Oxygen → Carbon Dioxide + Homogentisate | cytoplasm | 1.13.11.27 | 100768220 | -
MNXR100628: Homogentisateoxygen 1 2 oxidoreductase  decyclizing | Homogentisate + Oxygen → 4-Maleylacetoacetate + Proton | cytoplasm | 1.13.11.5 | 100762426 | -
MNXR101325: Maleylacetoacetate isomerase | 4-Maleylacetoacetate → 4-Fumarylacetoacetate | cytoplasm | 5.2.1.2 | 100764455 | -
MNXR99706: Fumarylacetoacetase | 4-Fumarylacetoacetate + Water → Acetoacetate + Fumarate + Proton | cytoplasm | 3.7.1.2 | 100757944 | -
MNXR138528: Iodide:hydrogen-peroxide oxidoreductase 2 | 3-Iodo-L-Tyrosine + Iodine → 3,5-Diiodo-L-Tyrosine + Proton + Iodide | cytoplasm | 1.11.1.8 | 100774668 | -
MNXR107741: Thyroid peroxidase | Hydrogen Peroxide + 2 Proton + 2 Iodide → 2 Water + Iodine | cytoplasm | 1.11.1.8 | 100774668 | -
MNXR138529: Iodide:hydrogen-peroxide oxidoreductase | Iodine + L-Tyrosine → 3-Iodo-L-Tyrosine + Proton + Iodide | cytoplasm | 1.11.1.8 | 100774668 | -
MNXR100793: Iodide:hydrogen-peroxide oxidoreductase 3 | 3,5-Diiodo-L-Tyrosine + 3-Iodo-L-Tyrosine + Hydrogen Peroxide → 2-Aminoacrylic Acid + 2 Water + 3,3,5-Triiodo-L-Thyronine | cytoplasm | 1.11.1.8 | 100774668 | -
MNXR104937: Triiodothyronine Sulfotransferase | 3'-Phosphoadenylyl Sulfate + 3,3,5-Triiodo-L-Thyronine → Proton + Adenosine 3,5-Bismonophosphate + Triiodothyronine Sulfate | cytoplasm | 2.8.2.1 | 100769643 | -
MNXR100794: Iodide:hydrogen-peroxide oxidoreductase 4 | 2 3,5-Diiodo-L-Tyrosine + Hydrogen Peroxide → 2-Aminoacrylic Acid + 2 Water + L-Thyroxine | cytoplasm | 1.11.1.8 | 100774668 | -